A KEGG organism pathway
Organism: Xanthomonas citri pv. citri MN11 (Prokaryotes > Bacteria > other Gammaproteobacteria > Xanthomonas)
Projected from a reference pathway through KEGG orthologs, so not all of it need apply to this organism.

## Genes
* J163_01441: DNA mismatch repair protein MutS [K03555]
* J163_02561: DNA mismatch repair protein MutL [K03572]
* J163_04279: ATP-dependent DNA helicase UvrD [K03657; EC 5.6.2.4]
* J163_01747: Exodeoxyribonuclease I subunit C [K01141; EC 3.1.11.1]
* J163_02566: Exodeoxyribonuclease VII large subunit [K03601; EC 3.1.11.6]
* J163_02926: Exodeoxyribonuclease VII small subunit [K03602; EC 3.1.11.6]
* J163_02010: exonuclease RecJ [K07462; EC 3.1.-.-]
* J163_03065: single-strand binding protein [K03111]
* J163_02358: Single-stranded DNA-binding protein [K03111]
* J163_01548: DNA polymerase III, alpha subunit [K02337; EC 2.7.7.7]
* J163_00111: DNA polymerase III, beta subunit [K02338; EC 2.7.7.7]
* J163_01240: DNA polymerase III, subunit gamma and tau [K02343; EC 2.7.7.7]
* J163_02944: DNA polymerase III, delta subunit [K02340; EC 2.7.7.7]
* J163_01262: DNA polymerase III, delta prime subunit [K02341; EC 2.7.7.7]
* J163_01220: DNA polymerase III, epsilon subunit [K02342; EC 2.7.7.7]
* J163_03715: DNA polymerase III, chi subunit [K02339; EC 2.7.7.7]
* J163_01777: DNA ligase, NAD-dependent [K01972; EC 6.5.1.2]

This pathway is Mismatch repair - Xanthomonas citri pv. citri MN11.
KEGG pathway xcr03430
Class: Genetic Information Processing > Replication and repair
